One subsystem of C_acetobutylicum (DriesClose/Validation-PaRMMoSaHN), a genome-scale metabolic model of an organism or community that the file does not name: 3 reactions and 1 gene.

1. Allantoin amidohydrolase, EC 3.5.2.5
   H2O + Allantoin → Allantoate  (cytosol)
   Genes: BCPNCO_02835

2. Allantoin amidohydrolase, EC 3.5.2.5
   H2O + (R)-Allantoin → Allantoate  (cytosol)
   Genes: BCPNCO_02835

3. (S)(+)-Allantoin amidohydrolase, EC 3.5.2.5
   H2O + (S)-(+)-allantoin → Allantoate  (cytosol)
   Genes: BCPNCO_02835

Subsystem: allantoin degradation to ureidoglycolate I (urea producing)